Path2Models BMID000000140294: Dioxin degradation
Organism: Rhodomicrobium vannielii (strain ATCC 17100 / ATH 3.1.1 / DSM 162 / LMG 4299)
3 reactions and 7 genes.
The model assigns no subsystems; reactions are grouped by the KEGG pathway of their KEGG reaction, so a group may be only a fragment of its pathway. Arrows are two-way because the pipeline did not curate directions.

reaction | equation | compartment | EC | gene rule | PMID
MNXR7212_i: salicylate,NADH:oxygen oxidoreductase (1-hydroxylating, decarboxylating) | 2 H(+) + NADH(2-) + salicylate + dioxygen ⇌ CO(2) + catechol + H2O + NAD(+) | intracellular | 1.14.13.1 | Rvan_1936 | -
MNXR353_i: acetaldehyde:NAD+ oxidoreductase (CoA-acetylating) | H(+) + NADH(2-) + acetyl-CoA(4-) ⇌ CoA + acetaldehyde + NAD(+) | intracellular | 1.2.1.10 | MetaCyc_GHZT_1575_MONOMER or MetaCyc_GHZT_1851_MONOMER or MetaCyc_GHZT_2344_MONOMER or MetaCyc_GHZT_2461_MONOMER or MetaCyc_GHZT_3476_MONOMER | -
MNXR59574_i: R03966 | (3E)-2-oxohex-3-enedioate ⇌ (3E)-2-oxohex-3-enedioate | intracellular | 5.3.2.-, 5.3.2.6 | Rvan_0860 | -

Genes: Rvan_0860, Rvan_1936, MetaCyc_GHZT_1575_MONOMER, MetaCyc_GHZT_1851_MONOMER, MetaCyc_GHZT_2344_MONOMER, MetaCyc_GHZT_2461_MONOMER, MetaCyc_GHZT_3476_MONOMER